1916225.0 (lanl/friendlyNets): Valine, leucine and isoleucine degradation
Organism: Candidatus Gastranaerophilales bacterium HUM_12
3 reactions and 1 gene.
The model file names no subsystems; reactions are grouped by the subsystem or pathway that their identifiers have in BiGG, VMH, KEGG or MetaCyc, so a group may be only a fragment of its pathway.

- 2-Oxoglutarate + L-Isoleucine ⇌ 3MOP + L-Glutamate in the cytosol. L-Isoleucine:2-oxoglutarate aminotransferase (EC 2.6.1.42), encoded by DAB01755.1.
- L-Valine + 2-Oxoglutarate ⇌ L-Glutamate + 3-Methyl-2-oxobutanoate in the cytosol. L-Valine:2-oxoglutarate aminotransferase (EC 2.6.1.42, 2.6.1.6), encoded by DAB01755.1.
- 2-Oxoglutarate + L-Leucine ⇌ 4MOP + L-Glutamate in the cytosol. L-Leucine:2-oxoglutarate aminotransferase (EC 2.6.1.42, 2.6.1.6, 2.6.1.67), encoded by DAB01755.1.